1739529.0 (lanl/friendlyNets): L-methionine biosynthesis I
Organism: Porphyromonas sp. HMSC077F02
3 reactions.
The model file names no subsystems; reactions are grouped by the subsystem or pathway that their identifiers have in BiGG, VMH, KEGG or MetaCyc, so a group may be only a fragment of its pathway.

reaction | equation | compartment | EC | gene rule | PMID
rxn42332_c0 | (2R)-2-azaniumyl-4-{[(2R)-2-azaniumyl-2-carboxylatoethyl]sulfanyl}butanoate => Homocysteine + Dehydroalanine | cytosol | - | - | -
rxn41492_c0 | Dehydroalanine => 2-iminiopropanoate | cytosol | - | - | -
rxn44493_c0 | H2O + 2-iminiopropanoate => NH3 + Pyruvate | cytosol | - | - | -